One subsystem of Model Exported from COBRA Toolbox (emilpaulitz/PCM), a genome-scale metabolic model of an organism or community that the file does not name: 18 reactions and 1 gene.

reaction | equation | compartment | EC | gene rule | PMID
(1R)-hydroxy-(2R)-glutathionyl-1,2-dihydronaphthalene glutathione-lyase (epoxide-forming) | Glutathione + H+, proton + (1R,2S)-Naphthalene 1,2-oxide -> (1R)-Hydroxy-(2R)-glutathionyl-1,2-dihydronaphthalene | chloroplast | 2.5.1.18 | LOC125209964 | -
(1R)-glutathionyl-(2R)-hydroxy-1,2-dihydronaphthalene glutathione-lyase (epoxide-forming) | Glutathione + H+, proton + (1S,2R)-Naphthalene 1,2-oxide -> (1R)-Glutathionyl-(2R)-hydroxy-1,2-dihydronaphthalene | chloroplast | 2.5.1.18 | LOC125209964 | -
(1S)-hydroxy-(2S)-glutathionyl-1,2-dihydronaphthalene glutathione-lyase (epoxide-forming) | Glutathione + H+, proton + (1S,2R)-Naphthalene 1,2-oxide -> (1S)-Hydroxy-(2S)-glutathionyl-1,2-dihydronaphthalene | chloroplast | 2.5.1.18 | LOC125209964 | -
1-nitro-7-hydroxy-8-glutathionyl-7,8-dihydronaphthalene glutathione-lyase (epoxide-forming) | Glutathione + H+, proton + 1-Nitronaphthalene-7,8-oxide -> 1-Nitro-7-hydroxy-8-glutathionyl-7,8-dihydronaphthalene | chloroplast | 2.5.1.18 | LOC125209964 | -
1-nitro-7-glutathionyl-8-hydroxy-7,8-dihydronaphthalene glutathione-lyase (epoxide-forming) | Glutathione + H+, proton + 1-Nitronaphthalene-7,8-oxide -> 1-Nitro-7-glutathionyl-8-hydroxy-7,8-dihydronaphthalene | chloroplast | 2.5.1.18 | LOC125209964 | -
1-nitro-5-hydroxy-6-glutathionyl-5,6-dihydronaphthalene glutathione-lyase (epoxide-forming) | Glutathione + H+, proton + 1-Nitronaphthalene-5,6-oxide -> 1-Nitro-5-hydroxy-6-glutathionyl-5,6-dihydronaphthalene | chloroplast | 2.5.1.18 | LOC125209964 | -
1-nitro-5-glutathionyl-6-hydroxy-5,6-dihydronaphthalene glutathione-lyase (epoxide-forming) | Glutathione + H+, proton + 1-Nitronaphthalene-5,6-oxide -> 1-Nitro-5-glutathionyl-6-hydroxy-5,6-dihydronaphthalene | chloroplast | 2.5.1.18 | LOC125209964 | -
3,4-dihydro-3-hydroxy-4-S-glutathionyl bromobenzene glutathione-lyase (epoxide-forming) | Glutathione + H+, proton + Bromobenzene-3,4-oxide -> 3,4-Dihydro-3-hydroxy-4-S-glutathionyl bromobenzene | chloroplast | 2.5.1.18 | LOC125209964 | -
2,3-dihydro-2-S-glutathionyl-3-hydroxy bromobenzene glutathione-lyase (epoxide-forming) | Glutathione + H+, proton + Bromobenzene-2,3-oxide -> 2,3-Dihydro-2-S-glutathionyl-3-hydroxy bromobenzene | chloroplast | 2.5.1.18 | LOC125209964 | -
4,5-dihydro-4-hydroxy-5-S-glutathionyl-benzo[a]pyrene glutathione-lyase (epoxide-forming) | Glutathione + H+, proton + Benzo[a]pyrene-4,5-oxide -> 4,5-Dihydro-4-hydroxy-5-S-glutathionyl-benzo[a]pyrene | chloroplast | 2.5.1.18 | LOC125209964 | -
S-(2,2-dichloro-1-hydroxy)ethyl-glutathione 2,2-dichloroacetaldehyde-lyase (glutathione-forming) | Glutathione + H+, proton + 2,2-Dichloroacetaldehyde -> S-(2,2-Dichloro-1-hydroxy)ethyl glutathione | chloroplast | 2.5.1.18 | LOC125209964 | -
1,1-dichloroethylene-epoxide:glutathione S-(chloroepoxyethyl)transferase [2-(S-glutathionyl)acetyl-chloride-forming] | Glutathione + H+, proton + 1,1-Dichloroethylene epoxide -> 2-(S-Glutathionyl)acetyl chloride + Hydrochloric acid | chloroplast | 2.5.1.18 | LOC125209964 | -
2-(S-glutathionyl)acetyl-chloride:glutathione 2-(S-glutathionyl)acetyltransferase | Glutathione + H+, proton + 2-(S-Glutathionyl)acetyl chloride -> Hydrochloric acid + 2-(S-Glutathionyl)acetyl glutathione | chloroplast | 2.5.1.18 | LOC125209964 | -
chloroacetyl-chloride:glutathione S-chloroacetyltransferase | Glutathione + H+, proton + Chloroacetyl chloride -> Hydrochloric acid + S-(2-Chloroacetyl)glutathione | chloroplast | 2.5.1.18 | LOC125209964 | -
trichloroethene:glutathione S-(1,2-dichlorovinyl)transferase | Glutathione + H+, proton + Trichloroethene -> Hydrochloric acid + S-(1,2-Dichlorovinyl)glutathione | chloroplast | 2.5.1.18 | LOC125209964 | -
1,2-dibromoethane:glutathione ethylenetransferase (episulfonium-forming) | Glutathione + H+, proton + 1,2-Dibromoethane -> Glutathione episulfonium ion + 2 Hydrobromic acid | chloroplast | 2.5.1.18 | LOC125209964 | -
2-bromoacetaldehyde:glutathione S-(formylmethyl)transferase | Glutathione + H+, proton + 2-Bromoacetaldehyde -> Hydrobromic acid + S-(Formylmethyl)glutathione | chloroplast | 2.5.1.18 | LOC125209964 | -
glutathione-S-transferase | Glutathione + H+, proton + Aflatoxin B1-exo-8,9-epoxide -> Aflatoxin B1exo-8,9-epoxide-GSH | chloroplast | 2.5.1.18 | LOC125209964 | -

Subsystem: Metabolism of xenobiotics by cytochrome P450